One subsystem of Path2Models BMID000000140595, a genome-scale metabolic model of Desulfovibrio vulgaris (strain Miyazaki F / DSM 19637): 1 reaction and 1 gene.
The model assigns no subsystems; reactions are grouped by the KEGG pathway of their KEGG reaction, so a group may be only a fragment of its pathway. Arrows are two-way because the pipeline did not curate directions.

1. R05976_c, EC 2.4.99.18
   Dolichyl diphosphate + MNXM9288 ⇌ Protein asparagine + MNXM9308  (intracellular)
   Genes: DvMF_0846
   KEGG R05976

Subsystem: Various types of N-glycan biosynthesis